Pathway: Phenylalanine metabolism - Helicobacter pylori oki112
KEGG pathway hpyc00360
Organism: Helicobacter pylori oki112 (Prokaryotes > Bacteria > Campylobacterota > Helicobacter)
Genes are placed on KEGG's reference pathway by orthology. The organism may not use every step.
Class: Metabolism > Amino acid metabolism

[Reactions]
  Phenylpyruvate <=> L-Phenylalanine. L-Phenylalanine + 2-Oxoglutarate <=> Phenylpyruvate + L-Glutamate (R00694, EC 2.6.1.1). Catalysed by aspartate aminotransferase: HPOKI112_03690.
  D-Phenylalanine => Phenylpyruvate. D-Phenylalanine + H2O + Quinone <=> Phenylpyruvate + Ammonia + Hydroquinone (R01374, EC 1.4.5.1). Catalysed by D-amino-acid dehydrogenase: HPOKI112_04955.
  2-Phenylacetamide => Phenylacetic acid. 2-Phenylacetamide + H2O <=> Phenylacetic acid + Ammonia (R02540, EC 3.5.1.4). Catalysed by amidase: amiE (HPOKI112_01760).
